Transport in an organism or community that the file does not name (part 2 of 2)
Subsystem of SRR9220647.asm1 (Gibbons-Lab/2021_microbiome_course_data), a genome-scale metabolic model of an organism or community that the file does not name. It holds 210 reactions and 200 genes.
The model file names no subsystems; reactions are grouped by the subsystem or pathway that their identifiers have in BiGG, VMH, KEGG or MetaCyc, so a group may be only a fragment of its pathway.

- ATP [cytosol] + H2O [cytosol] + L-Histidine [extracellular space] -> ADP [cytosol] + H+ [cytosol] + L-Histidine [cytosol] + Phosphate [cytosol]. L-histidine transport via ABC system (EC 3.6.3.21), encoded by k141_130_26 or k141_170_34 or k141_170_35 or k141_173_23 or k141_173_24 or k141_176_46 or k141_25_17. Rhea 29891, 29892; MetaNetX MNXR100644.
- 4-Amino-5-hydroxymethyl-2-methylpyrimidine [extracellular space] + ATP [cytosol] + H2O [cytosol] -> 4-Amino-5-hydroxymethyl-2-methylpyrimidine [cytosol] + ADP [cytosol] + H+ [cytosol] + Phosphate [cytosol]. Hydroxymethl pyrimidine phosphate ABC transport, encoded by k141_84_8 or (k141_84_8 and k141_84_9).
- H+ [extracellular space] + Hydroquinone [extracellular space] <-> H+ [cytosol] + Hydroquinone [cytosol]. Hydroquinone transport inout via proton symport, no gene assigned. MetaNetX MNXR100703.
- Indole 3 acetaldehyde [cytosol] <-> Indole 3 acetaldehyde [extracellular space]. Indoleacetaldehyde transport  extracellular, no gene assigned. MetaNetX MNXR100791.
- ATP [cytosol] + H2O [cytosol] + L-Isoleucine [extracellular space] -> ADP [cytosol] + H+ [cytosol] + L-Isoleucine [cytosol] + Phosphate [cytosol]. L-isoleucine transport via ABC system, encoded by k141_170_34 or k141_170_35 or k141_173_23 or k141_173_24 or k141_176_46 or (k141_78_79 and k141_78_80 and k141_78_81 and k141_78_82). Rhea 29819, 29820; MetaNetX MNXR100821.
- H+ [extracellular space] + L-Isoleucine [extracellular space] -> H+ [cytosol] + L-Isoleucine [cytosol]. L isoleucine reversible transport via proton symport, encoded by k141_130_17. MetaNetX MNXR100822.
- Myo-Inositol [extracellular space] <-> Myo-Inositol [cytosol]. Myo-Inositol transport (transport mechanism unknown - evidence from biolog data), no gene assigned.
- ATP [cytosol] + H2O [cytosol] + Myo-Inositol [extracellular space] -> ADP [cytosol] + H+ [cytosol] + Myo-Inositol [cytosol] + Phosphate [cytosol]. Inositol transport in via ABC transport, encoded by k141_106_43 and k141_80_1. MetaNetX MNXR100846.
- H+ [extracellular space] + Inosine [extracellular space] -> H+ [cytosol] + Inosine [cytosol]. Inosine transport in via proton symport, encoded by k141_106_32. Rhea 29963, 29964; MetaNetX MNXR100850.
- ATP [cytosol] + H2O [cytosol] + Potassium [extracellular space] -> ADP [cytosol] + H+ [cytosol] + Potassium [cytosol] + Phosphate [cytosol]. Potassium ABC transporter (EC 3.6.3.10, 3.6.3.12), encoded by k141_166_102. Rhea 16777, 16778; MetaNetX MNXR100657.
- Potassium [extracellular space] <-> Potassium [cytosol]. Potassium transport via uniport (facilitated diffusion), encoded by k141_20_49 or k141_77_6. Rhea 29463, 29464; MetaNetX MNXR100950.
- ATP [cytosol] + H2O [cytosol] + Lactose [extracellular space] -> ADP [cytosol] + H+ [cytosol] + Lactose [cytosol] + Phosphate [cytosol]. Lactose transport via ABC system (import), encoded by k141_14_8 or k141_14_9 or k141_93_44. MetaNetX MNXR101024.
- L-Cysteate [extracellular space] + ATP [cytosol] + H2O [cytosol] -> L-Cysteate [cytosol] + ADP [cytosol] + H+ [cytosol] + Phosphate [cytosol]. Cysteate transport via ABC system, encoded by k141_166_13. MetaNetX MNXR101033.
- ATP [cytosol] + H2O [cytosol] + L-Leucine [extracellular space] -> ADP [cytosol] + H+ [cytosol] + L-Leucine [cytosol] + Phosphate [cytosol]. L-leucine transport via ABC system, encoded by k141_170_34 or k141_170_35 or k141_173_23 or k141_173_24 or k141_176_46 or (k141_78_79 and k141_78_80 and k141_78_81 and k141_78_82). Rhea 29807, 29808; MetaNetX MNXR101054.
- L-Leucine [periplasm] + Sodium [periplasm] <-> L-Leucine [cytosol] + Sodium [cytosol]. L-leucine transport in via sodium symport, encoded by k141_130_17. Rhea 29263, 29264; MetaNetX MNXR101056.
- H+ [extracellular space] + L-Leucine [extracellular space] -> H+ [cytosol] + L-Leucine [cytosol]. L leucine reversible transport via proton symport, encoded by k141_130_17 or k141_54_7. MetaNetX MNXR101055.
- H+ [extracellular space] + Lipoate [extracellular space] -> H+ [cytosol] + Lipoate [cytosol]. Lipoate transport via proton symport, encoded by k141_114_48.
- ATP [cytosol] + H2O [cytosol] + Laminaribiose [extracellular space] -> ADP [cytosol] + H+ [cytosol] + Laminaribiose [cytosol] + Phosphate [cytosol]. Laminoribiose transport via ABC-transporter, encoded by k141_166_20. MetaNetX MNXR101099.
- ATP [cytosol] + H2O [cytosol] + Lysine-glutamine-glycine tripeptide [extracellular space] -> ADP [cytosol] + H+ [cytosol] + Lysine-glutamine-glycine tripeptide [cytosol] + Phosphate [cytosol]. Tripeptide transport, encoded by k141_25_25.
- ATP [cytosol] + H2O [cytosol] + Maltoheptaose [extracellular space] -> ADP [cytosol] + H+ [cytosol] + Maltoheptaose [cytosol] + Phosphate [cytosol]. MALTHPabc, encoded by k141_166_20 and k141_166_21 and k141_80_1. MetaNetX MNXR101352.
- ATP [cytosol] + H2O [cytosol] + Maltohexaose [extracellular space] -> ADP [cytosol] + H+ [cytosol] + Maltohexaose [cytosol] + Phosphate [cytosol]. Maltohexaose transport via ABC system, encoded by k141_106_43 and k141_106_44 and k141_106_45 and k141_80_1. MetaNetX MNXR101353.
- ATP [cytosol] + H2O [cytosol] + Maltotriose [extracellular space] -> ADP [cytosol] + H+ [cytosol] + Maltotriose [cytosol] + Phosphate [cytosol]. Maltotriose transport via ABC system (EC 3.6.3), encoded by k141_166_20 or (k141_106_45 and k141_166_20) or (k141_106_43 and k141_106_44 and k141_106_45 and k141_80_1). MetaNetX MNXR101358.
- ATP [cytosol] + H2O [cytosol] + Maltose [extracellular space] -> ADP [cytosol] + H+ [cytosol] + Maltose [cytosol] + Phosphate [cytosol]. Maltose transport via ABC system (EC 3.6.3.19), encoded by k141_14_8 or k141_166_20 or k141_80_1 or (k141_106_43 and k141_14_9) or (k141_106_44 and k141_14_8) or (k141_106_45 and k141_166_20) or (k141_106_43 and k141_106_44 and k141_106_45) or (k141_14_8 and k141_14_9 and k141_80_1) or (k141_166_20 and k141_166_21 and k141_80_1). Rhea 22132, 22133; MetaNetX MNXR101362.
- Maltose [extracellular space] + Phosphoenolpyruvate [cytosol] -> Maltose 6'-phosphate [cytosol] + Pyruvate [cytosol]. Maltose transport via PEP:Pyr PTS, encoded by (k141_170_53 and k141_170_54) or (k141_20_4 and k141_28_49) or (k141_170_53 and k141_170_54 and k141_20_5 and k141_25_44). MetaNetX MNXR101363.
- 2 H+ [extracellular space] + L-Lactate [cytosol] + L-Malate [extracellular space] + Sodium [cytosol] -> 2 H+ [cytosol] + L-Lactate [extracellular space] + L-Malate [cytosol] + Sodium [extracellular space]. Malate HNa lactate antiporter, encoded by k141_20_45. MetaNetX MNXR101369.
- H+ [extracellular space] + L-Malate [extracellular space] -> H+ [cytosol] + L-Malate [cytosol]. L malate reversible transport via proton symport, encoded by k141_160_79. MetaNetX MNXR101372.
- L-Malate [extracellular space] + Sodium [extracellular space] -> L-Malate [cytosol] + Sodium [cytosol]. Namalate symporter, encoded by k141_160_79. MetaNetX MNXR101368.
- ATP [cytosol] + H2O [cytosol] + Mannobiose (beta-1,4) [extracellular space] -> ADP [cytosol] + H+ [cytosol] + Mannobiose (beta-1,4) [cytosol] + Phosphate [cytosol]. Mannobiose transport via ABC transporter, encoded by k141_185_34 or (k141_185_34 and k141_93_45). MetaNetX MNXR101393.
- ATP [cytosol] + H2O [cytosol] + Mannotriose (beta-1,4) [extracellular space] -> ADP [cytosol] + H+ [cytosol] + Mannotriose (beta-1,4) [cytosol] + Phosphate [cytosol]. Mannotriose transport via ABC transporter, encoded by k141_185_34. MetaNetX MNXR101398.
- D-Mannose [extracellular space] + Phosphoenolpyruvate [cytosol] -> D-Mannose 6-phosphate [cytosol] + Pyruvate [cytosol]. D-mannose transport via PEP:Pyr PTS, encoded by k141_114_61 or (k141_122_15 and k141_29_4) or (k141_122_15 and k141_9_5) or (k141_114_61 and k141_114_63 and k141_80_9) or (k141_114_61 and k141_170_53 and k141_170_54) or (k141_114_62 and k141_170_53 and k141_170_54) or (k141_114_63 and k141_170_53 and k141_170_54) or (k141_122_15 and k141_170_53 and k141_170_54) or (k141_201_8 and k141_80_10 and k141_80_9) or (k141_80_10 and k141_80_8 and k141_80_9) or (k141_122_15 and k141_170_53 and k141_170_54 and k141_25_44) or (k141_201_7 and k141_201_8 and k141_80_10 and k141_80_9). MetaNetX MNXR101401.
- ATP [cytosol] + H2O [cytosol] + Melibiose [extracellular space] -> ADP [cytosol] + H+ [cytosol] + Melibiose [cytosol] + Phosphate [cytosol]. Melibiose transport via ABC system (import), encoded by k141_166_20. MetaNetX MNXR138586.
- ATP [cytosol] + H2O [cytosol] + L-Methionine Sulfoxide [extracellular space] -> ADP [cytosol] + H+ [cytosol] + L-Methionine Sulfoxide [cytosol] + Phosphate [cytosol]. L-Methionine S-oxide transport via ABC system, encoded by (k141_20_43 and k141_28_60) or (k141_28_60 and k141_28_61).
- ATP [cytosol] + H2O [cytosol] + L-methionine-R-sulfoxide [extracellular space] -> ADP [cytosol] + H+ [cytosol] + L-methionine-R-sulfoxide [cytosol] + Phosphate [cytosol]. L-Methionine R-oxide transport via ABC system, encoded by (k141_20_43 and k141_28_60) or (k141_28_60 and k141_28_61).
- ATP [cytosol] + H2O [cytosol] + L methionine R oxide [extracellular space] -> ADP [cytosol] + H+ [cytosol] + L methionine R oxide [cytosol] + Phosphate [cytosol]. L methionine R oxide transport via ABC system, encoded by (k141_130_26 and k141_170_35 and k141_25_17) or (k141_28_59 and k141_28_60 and k141_28_61). MetaNetX MNXR101487.
- ATP [cytosol] + H2O [cytosol] + L Methionine S oxide [extracellular space] -> ADP [cytosol] + H+ [cytosol] + L Methionine S oxide [cytosol] + Phosphate [cytosol]. L methionine S oxide transport via ABC system, encoded by (k141_130_26 and k141_170_35 and k141_25_17) or (k141_28_59 and k141_28_60 and k141_28_61). MetaNetX MNXR101482.
- ATP [cytosol] + H2O [cytosol] + L-Methionine [extracellular space] -> ADP [cytosol] + H+ [cytosol] + L-Methionine [cytosol] + Phosphate [cytosol]. L-methionine transport via ABC system, encoded by k141_170_34 or k141_170_35 or k141_173_23 or k141_173_24 or k141_176_46 or (k141_20_41 and k141_20_42) or (k141_20_42 and k141_20_43) or (k141_20_42 and k141_28_61) or (k141_20_43 and k141_28_60) or (k141_28_60 and k141_28_61) or (k141_130_26 and k141_170_35 and k141_25_17) or (k141_20_41 and k141_20_42 and k141_20_43) or (k141_20_41 and k141_20_42 and k141_28_61) or (k141_20_41 and k141_20_43 and k141_28_60) or (k141_20_41 and k141_28_60 and k141_28_61) or (k141_28_59 and k141_28_60 and k141_28_61). Rhea 29779, 29780; MetaNetX MNXR101489.
- D-Mannitol 1-phosphate [extracellular space] <-> D-Mannitol 1-phosphate [cytosol]. D-Mannitol 1-phosphate transport (transport mechanism unknown - evidence from biolog data), no gene assigned.
- D-Mannitol [extracellular space] + Phosphoenolpyruvate [cytosol] -> D-Mannitol 1-phosphate [cytosol] + Pyruvate [cytosol]. Mannitol transport via PEP:Pyr PTS, encoded by (k141_170_53 and k141_170_54) or (k141_170_53 and k141_170_54 and k141_9_6). MetaNetX MNXR101677.
- ATP [cytosol] + H2O [cytosol] + Methanesulfonate [extracellular space] -> ADP [cytosol] + H+ [cytosol] + Methanesulfonate [cytosol] + Phosphate [cytosol]. Methanesulfonate transport via ABC system, encoded by k141_166_13. MetaNetX MNXR101741.
- Potassium [periplasm] + Sodium [periplasm] -> Potassium [cytosol] + Sodium [cytosol]. Potassium/sodium symport system (periplasm), encoded by k141_160_44.
- 2 H+ [extracellular space] + Sodium [cytosol] -> 2 H+ [cytosol] + Sodium [extracellular space]. Sodium proton antiporter (H:NA is 2), encoded by (k141_103_26 and k141_20_45) or (k141_103_26 and k141_25_53). Rhea 29251, 29252; MetaNetX MNXR101915.
- H+ [extracellular space] + Nitrite [extracellular space] -> H+ [cytosol] + Nitrite [cytosol]. Nitrite transport in via proton symport, reversible, encoded by k141_93_70. MetaNetX MNXR101984.
- Oxalate [extracellular space] <-> Oxalate [cytosol]. OXAt_1, no gene assigned.
- H+ [extracellular space] + L-Phenylalanine [extracellular space] -> H+ [cytosol] + L-Phenylalanine [cytosol]. L phenylalanine reversible transport via proton symport, encoded by k141_130_19. Rhea 28923, 28924; MetaNetX MNXR102635.
- ATP [cytosol] + H2O [cytosol] + Phosphate [extracellular space] -> ADP [cytosol] + H+ [cytosol] + 2 Phosphate [cytosol]. Phosphate transport via ABC system (EC 3.6.3.27), encoded by k141_183_23 or k141_183_24 or k141_183_25 or k141_183_27 or (k141_183_25 and k141_183_27) or (k141_183_24 and k141_183_25 and k141_183_27) or (k141_176_9 and k141_183_24 and k141_183_25 and k141_183_27) or (k141_183_23 and k141_183_24 and k141_183_25 and k141_183_27) or (k141_176_9 and k141_183_24 and k141_183_25 and k141_183_26 and k141_183_27). Rhea 24440, 24441; MetaNetX MNXR102870.
- Propanoyl phosphate [extracellular space] <-> Propanoyl phosphate [cytosol]. Propanoyl phosphate transport (transport mechanism unknown - evidence from biolog data), no gene assigned.
- ATP [cytosol] + H2O [cytosol] + Diphosphate [extracellular space] -> ADP [cytosol] + H+ [cytosol] + Phosphate [cytosol] + Diphosphate [cytosol]. Diphosphate transport in via ABC system, encoded by k141_176_9 and k141_183_24 and k141_183_25 and k141_183_26 and k141_183_27. MetaNetX MNXR103111.
- ATP [cytosol] + H2O [cytosol] + Proline-histidine-glutamine tripeptide [extracellular space] -> ADP [cytosol] + H+ [cytosol] + Phosphate [cytosol] + Proline-histidine-glutamine tripeptide [cytosol]. Tripeptide Opp3 transport, encoded by k141_173_31 and k141_173_33 and k141_173_34 and k141_173_35 and k141_173_36.
- ATP [cytosol] + H2O [cytosol] + L-Proline [extracellular space] -> ADP [cytosol] + H+ [cytosol] + Phosphate [cytosol] + L-Proline [cytosol]. L-proline transport via ABC system, encoded by k141_170_34 or k141_170_35 or k141_173_23 or k141_173_24 or k141_176_46 or k141_177_36 or (k141_107_4 and k141_166_18) or (k141_155_76 and k141_155_77) or (k141_166_17 and k141_166_18). Rhea 29815, 29816; MetaNetX MNXR103210.
- ATP [cytosol] + H2O [cytosol] + Putrescine [extracellular space] -> ADP [cytosol] + H+ [cytosol] + Phosphate [cytosol] + Putrescine [cytosol]. Putrescine transport via ABC system (EC 3.6.3.31), encoded by k141_114_26 or k141_32_14 or k141_67_2 or k141_80_1 or (k141_114_26 and k141_114_28 and k141_114_29) or (k141_114_26 and k141_114_29 and k141_78_61) or (k141_114_26 and k141_114_27 and k141_114_28 and k141_114_29). Rhea 29995, 29996; MetaNetX MNXR103338.
- Agmatine [periplasm] + Putrescine [cytosol] <-> Agmatine [cytosol] + Putrescine [periplasm]. Agmatine/putrescine antiporter (periplasm), encoded by k141_130_19 or k141_44_3 or k141_4_16. MetaNetX MNXR95553.
- H+ [extracellular space] + Riboflavin C17H20N4O6 [extracellular space] -> H+ [cytosol] + Riboflavin C17H20N4O6 [cytosol]. Riboflavin transport in via proton symport, encoded by k141_166_90 or (k141_166_90 and k141_93_30 and k141_93_31 and k141_93_32). MetaNetX MNXR104030.
- L-Rhamnose [extracellular space] <-> L-Rhamnose [cytosol]. L-Rhamnose transport (transport mechanism unknown - evidence from biolog data), no gene assigned.
- ATP [cytosol] + H2O [cytosol] + L-Rhamnose [extracellular space] -> ADP [cytosol] + H+ [cytosol] + Phosphate [cytosol] + L-Rhamnose [cytosol]. L-rhamnose transport (ATP-dependent), encoded by k141_173_34 and k141_173_36 and k141_93_41. MetaNetX MNXR104040.
- Phosphoenolpyruvate [cytosol] + Salicin [extracellular space] -> Pyruvate [cytosol] + Salicin 6-phosphate [cytosol]. Salicin transport via PEP:Pyr PTS, encoded by (k141_170_53 and k141_170_54) or (k141_170_53 and k141_183_54) or (k141_170_53 and k141_170_54 and k141_20_14). MetaNetX MNXR104266.
- Salicylate [extracellular space] <-> Salicylate [cytosol]. SALCt, no gene assigned.
- ATP [cytosol] + H2O [cytosol] + Serine-glutamine-glycine tripeptide [extracellular space] -> ADP [cytosol] + H+ [cytosol] + Phosphate [cytosol] + Serine-glutamine-glycine tripeptide [cytosol]. Tripeptide transport, encoded by k141_25_25 or (k141_173_31 and k141_173_33 and k141_173_34 and k141_173_35 and k141_173_36).
- ATP [cytosol] + H2O [cytosol] + L-Serine [periplasm] -> ADP [cytosol] + H+ [cytosol] + Phosphate [cytosol] + L-Serine [cytosol]. L-serine transport via ABC system (periplasm), encoded by k141_78_79 and k141_78_80 and k141_78_81 and k141_78_82. MetaNetX MNXR104351.
- H+ [extracellular space] + L-Serine [extracellular space] -> H+ [cytosol] + L-Serine [cytosol]. L serine reversible transport via proton symport, encoded by k141_130_19 or k141_4_16. Rhea 28887, 28888; MetaNetX MNXR104352.
- ATP [cytosol] + H2O [cytosol] + Iron bound extracellular staphyloferrin B [extracellular space] -> ADP [cytosol] + Fe2+ [cytosol] + H+ [cytosol] + Phosphate [cytosol] + Staphyloferrin B [cytosol]. Siderophore Mediated Iron Acquisition: Staphyloferrin A transport via ABC, encoded by k141_142_6 and k141_142_8.
- Staphyloferrin B [cytosol] -> Staphyloferrin B [extracellular space]. STFRNBt, encoded by k141_173_17.
- ATP [cytosol] + H2O [cytosol] + Iron bound extracellular staphyloferrin A [extracellular space] -> ADP [cytosol] + Fe2+ [cytosol] + H+ [cytosol] + Phosphate [cytosol] + Staphyloferrin A [cytosol]. Siderophore Mediated Iron Acquisition: Staphyloferrin B transport via ABC, encoded by k141_142_7 and k141_142_8 and k141_93_55.
- ATP [cytosol] + H2O [cytosol] + Staphyloferrin A [cytosol] -> ADP [cytosol] + H+ [cytosol] + Phosphate [cytosol] + Staphyloferrin A [extracellular space]. Siderophore Mediated Iron Acquisition: Staphyloferrin A export, encoded by k141_142_6 and k141_142_8.
- H+ [extracellular space] + Sulfate [extracellular space] -> H+ [cytosol] + Sulfate [cytosol]. Sulfate transport in via proton symport, encoded by k141_114_53. Rhea 28574, 28575; MetaNetX MNXR104466.
- ATP [cytosol] + H2O [cytosol] + Spermidine [extracellular space] -> ADP [cytosol] + H+ [cytosol] + Phosphate [cytosol] + Spermidine [cytosol]. Spermidine transport via ABC system (EC 3.6.3.31), encoded by k141_114_26 or k141_114_28 or (k141_114_26 and k141_114_28 and k141_114_29) or (k141_114_26 and k141_114_29 and k141_78_61) or (k141_114_26 and k141_114_27 and k141_114_28 and k141_114_29). Rhea 29999, 30000; MetaNetX MNXR104494.
- ATP [cytosol] + H2O [cytosol] + Sucrose [periplasm] -> ADP [cytosol] + H+ [cytosol] + Phosphate [cytosol] + Sucrose [cytosol]. Sucrose ABC transporter (periplasm), encoded by k141_166_20 and k141_80_1. MetaNetX MNXR104639.
- Phosphoenolpyruvate [cytosol] + Sucrose [extracellular space] -> Pyruvate [cytosol] + Sucrose 6-phosphate [cytosol]. Sucrose transport via PEP:Pyr PTS, encoded by k141_130_9 or (k141_170_53 and k141_170_54) or (k141_130_9 and k141_170_53 and k141_170_54) or (k141_170_53 and k141_170_54 and k141_20_55). MetaNetX MNXR104643.
- ATP [cytosol] + H2O [cytosol] + Sulfate [extracellular space] -> ADP [cytosol] + H+ [cytosol] + Phosphate [cytosol] + Sulfate [cytosol]. Sulfate transport via ABC system (EC 3.6.3.25), encoded by k141_160_66 or k141_166_9 or k141_32_14 or k141_93_31 or (k141_166_65 and k141_78_61). Rhea 10192, 10193; MetaNetX MNXR104655.
- Sulfur [extracellular space] <-> Sulfur [cytosol]. Sulfur diffusion, spontaneous (no gene). MetaNetX MNXR138845.
- ATP [cytosol] + H2O [cytosol] + Taurine [extracellular space] -> ADP [cytosol] + H+ [cytosol] + Phosphate [cytosol] + Taurine [cytosol]. Taurine transport via ABC system (EC 3.6.3.36), encoded by k141_166_13 or k141_47_8. Rhea 14613, 14614; MetaNetX MNXR104732.
- H+ [extracellular space] + Thymidine [extracellular space] -> H+ [cytosol] + Thymidine [cytosol]. Thymidine transport in via proton symport, encoded by k141_106_32. Rhea 29955, 29956; MetaNetX MNXR104818.
- ATP [cytosol] + H2O [cytosol] + Thiamin [extracellular space] -> ADP [cytosol] + H+ [cytosol] + Phosphate [cytosol] + Thiamin [cytosol]. Thiamine transport via ABC system, encoded by k141_84_8 or (k141_84_8 and k141_84_9). MetaNetX MNXR138862.
- H+ [extracellular space] + L-Threonine [extracellular space] -> H+ [cytosol] + L-Threonine [cytosol]. L threonine reversible transport via proton symport, encoded by k141_130_19. Rhea 28883, 28884; MetaNetX MNXR104850.
- ATP [cytosol] + H2O [cytosol] + Trehalose [extracellular space] -> ADP [cytosol] + H+ [cytosol] + Phosphate [cytosol] + Trehalose [cytosol]. Trehalose  transport via ABC system, encoded by (k141_106_45 and k141_166_20) or (k141_166_20 and k141_166_21 and k141_80_1). MetaNetX MNXR104930.
- Phosphoenolpyruvate [cytosol] + Trehalose [extracellular space] -> Pyruvate [cytosol] + Alpha,alpha'-Trehalose 6-phosphate [cytosol]. Trehalose transport via PEP:Pyr PTS (EC 2.7.1.69), encoded by k141_28_49 or (k141_130_9 and k141_170_53 and k141_170_54) or (k141_170_53 and k141_170_54 and k141_197_90). MetaNetX MNXR104931.
- H+ [extracellular space] + L-Tryptophan [extracellular space] -> H+ [cytosol] + L-Tryptophan [cytosol]. L tryptophan reversible transport via proton symport, encoded by k141_130_19. Rhea 28879, 28880; MetaNetX MNXR104950.
- ATP [cytosol] + H2O [cytosol] + Thiosulfate [extracellular space] -> ADP [cytosol] + H+ [cytosol] + Phosphate [cytosol] + Thiosulfate [cytosol]. Thiosulfate transport via ABC system (EC 3.6.3.25), encoded by k141_166_9 or k141_32_14 or k141_93_31. Rhea 29871, 29872; MetaNetX MNXR104964.
- H+ [extracellular space] + Tetracycline [cytosol] -> H+ [cytosol] + Tetracycline [extracellular space]. Tetracyline/H+ Antiport, encoded by k141_102_2.
- H+ [extracellular space] + L-Tyrosine [extracellular space] -> H+ [cytosol] + L-Tyrosine [cytosol]. L tyrosine reversible transport via proton symport, encoded by k141_130_19. Rhea 28875, 28876; MetaNetX MNXR105003.
- H+ [extracellular space] + Urate [extracellular space] -> H+ [cytosol] + Urate [cytosol]. Urate permease, encoded by k141_197_75. MetaNetX MNXR105146.
- H+ [extracellular space] + Uracil [extracellular space] -> H+ [cytosol] + Uracil [cytosol]. Uracil transport in via proton symport, encoded by k141_197_75 or k141_66_12. Rhea 29239, 29240; MetaNetX MNXR105148.
- ATP [cytosol] + H2O [cytosol] + L-Valine [extracellular space] -> ADP [cytosol] + H+ [cytosol] + Phosphate [cytosol] + L-Valine [cytosol]. L-valine transport via ABC system, encoded by k141_170_34 or k141_170_35 or k141_173_23 or k141_173_24 or k141_176_46 or (k141_78_79 and k141_78_80 and k141_78_81 and k141_78_82). Rhea 29803, 29804; MetaNetX MNXR105187.
- H+ [extracellular space] + L-Valine [extracellular space] -> H+ [cytosol] + L-Valine [cytosol]. L valine reversible transport via proton symport, encoded by k141_130_17 or k141_54_7. MetaNetX MNXR105188.
- H+ [extracellular space] + Xanthine [extracellular space] -> H+ [cytosol] + Xanthine [cytosol]. Xanthine transport in via proton symport, encoded by k141_197_75 or k141_66_12. Rhea 29663, 29664; MetaNetX MNXR105227.
- ATP [cytosol] + H2O [cytosol] + Xylotriose [extracellular space] -> ADP [cytosol] + H+ [cytosol] + Phosphate [cytosol] + Xylotriose [cytosol]. Xylotriose ABC transport, encoded by k141_166_9. MetaNetX MNXR105250.
- ATP [cytosol] + H2O [cytosol] + Xylan (4 backbone units, 1 glcur side chain) [extracellular space] -> ADP [cytosol] + H+ [cytosol] + Phosphate [cytosol] + Xylan (4 backbone units, 1 glcur side chain) [cytosol]. Oligo-xylan ABC transport, encoded by k141_166_9 or (k141_173_35 and k141_173_36 and k141_93_43 and k141_93_44). MetaNetX MNXR105251.
- ATP [cytosol] + H2O [cytosol] + Xylobiose [extracellular space] -> ADP [cytosol] + H+ [cytosol] + Phosphate [cytosol] + Xylobiose [cytosol]. Xylobiose ABC transport, encoded by k141_166_9. MetaNetX MNXR105252.
- ATP [cytosol] + H2O [cytosol] + D-Xylose [extracellular space] -> ADP [cytosol] + H+ [cytosol] + Phosphate [cytosol] + D-Xylose [cytosol]. D-xylose transport via ABC system, encoded by k141_166_9 or (k141_32_13 and k141_9_19) or (k141_173_35 and k141_173_36 and k141_93_43 and k141_93_44). Rhea 29899, 29900; MetaNetX MNXR105268.
- H+ [extracellular space] + D-Xylose [extracellular space] -> H+ [cytosol] + D-Xylose [cytosol]. D-xylose transport in via proton symport, encoded by k141_14_9. Rhea 28959, 28960; MetaNetX MNXR105271.
- ATP [cytosol] + H2O [cytosol] + Zinc [extracellular space] -> ADP [cytosol] + H+ [cytosol] + Phosphate [cytosol] + Zinc [cytosol]. Zinc transport via ABC system (EC 3.6.3.5), encoded by k141_176_25 or k141_4_15 or k141_52_5 or (k141_168_27 and k141_168_28) or (k141_168_27 and k141_4_15) or (k141_4_14 and k141_4_15) or (k141_168_27 and k141_168_28 and k141_168_29). Rhea 29795, 29796; MetaNetX MNXR105281.
- Folate [extracellular space] -> Folate [cytosol]. Facilitated diffusion, encoded by k141_93_30 and k141_93_31 and k141_93_32. MetaNetX MNXR105408.
- R Acetoin [extracellular space] + ATP [cytosol] + H2O [cytosol] -> R Acetoin [cytosol] + ADP [cytosol] + H+ [cytosol] + Phosphate [cytosol]. Acetoin transport via ABC system, encoded by k141_135_12 or (k141_135_7 and k141_166_9 and k141_182_9). MetaNetX MNXR95424.
- R Acetoin [cytosol] + ATP [cytosol] + H2O [cytosol] -> R Acetoin [extracellular space] + ADP [cytosol] + H+ [cytosol] + Phosphate [cytosol]. Acetoin efflux  via ABC system, encoded by k141_135_7 and k141_166_9 and k141_182_9. MetaNetX MNXR95425.
- ATP [cytosol] + Choline [extracellular space] + H2O [cytosol] -> ADP [cytosol] + Choline [cytosol] + H+ [cytosol] + Phosphate [cytosol]. Choline transport via ABC system, encoded by (k141_107_4 and k141_166_18) or (k141_166_17 and k141_166_18) or (k141_107_1 and k141_107_2 and k141_107_3 and k141_107_4). Rhea 38715, 38716; MetaNetX MNXR96691.
- ATP [cytosol] + Choline [cytosol] + H2O [cytosol] -> ADP [cytosol] + Choline [extracellular space] + H+ [cytosol] + Phosphate [cytosol]. T00114b, encoded by k141_107_4 and k141_166_18.
- ATP [cytosol] + Copper [extracellular space] + H2O [cytosol] -> ADP [cytosol] + Copper [cytosol] + H+ [cytosol] + Phosphate [cytosol]. Copper transport via ABC system (EC 3.6.3.4), encoded by k141_176_20 or k141_94_14. Rhea 10376, 10377; MetaNetX MNXR96952.
- ATP [cytosol] + Copper [cytosol] + H2O [cytosol] -> ADP [cytosol] + Copper [extracellular space] + H+ [cytosol] + Phosphate [cytosol]. Copper export via ATPase (EC 3.6.3.4), encoded by k141_176_19 or k141_176_20 or (k141_176_19 and k141_176_20). Rhea 10376, 10377; MetaNetX MNXR96950.
- ATP [cytosol] + H2O [cytosol] + D-Methionine [extracellular space] -> ADP [cytosol] + H+ [cytosol] + D-Methionine [cytosol] + Phosphate [cytosol]. D-methionine transport via ABC system, encoded by (k141_20_41 and k141_20_42) or (k141_130_26 and k141_170_35 and k141_25_17) or (k141_20_41 and k141_20_42 and k141_20_43) or (k141_28_59 and k141_28_60 and k141_28_61). Rhea 29767, 29768; MetaNetX MNXR101472.
- H+ [extracellular space] + D-Methionine [cytosol] -> H+ [cytosol] + D-Methionine [extracellular space]. Methionine antiporter, encoded by k141_20_45.
- ATP [cytosol] + H2O [cytosol] + Molybdate [extracellular space] -> ADP [cytosol] + H+ [cytosol] + Molybdate [cytosol] + Phosphate [cytosol]. Molybdate transport via ABC system (EC 3.6.3.29), encoded by k141_166_9 or k141_195_26 or k141_20_26 or k141_32_14. Rhea 22020, 22021; MetaNetX MNXR101689.
- ATP [cytosol] + H2O [cytosol] + Molybdate [cytosol] -> ADP [cytosol] + H+ [cytosol] + Molybdate [extracellular space] + Phosphate [cytosol]. T06232b (EC 3.6.3.29), encoded by k141_195_26.
- ATP [cytosol] + H2O [cytosol] + D-Ribose [extracellular space] -> ADP [cytosol] + H+ [cytosol] + Phosphate [cytosol] + D-Ribose [cytosol]. D-ribose transport via ABC system (EC 3.6.3.17), encoded by k141_14_8 or k141_9_19 or (k141_14_10 and k141_28_18 and k141_9_19) or (k141_14_8 and k141_14_9 and k141_80_1) or (k141_166_20 and k141_166_21 and k141_80_1) or (k141_28_18 and k141_9_19 and k141_9_24). Rhea 29903, 29904; MetaNetX MNXR104034.
- ATP [cytosol] + H2O [cytosol] + D-Ribose [cytosol] -> ADP [cytosol] + H+ [cytosol] + Phosphate [cytosol] + D-Ribose [extracellular space]. D ribose transport out via ABC system, encoded by k141_28_18 or k141_28_19 or (k141_14_10 and k141_28_18 and k141_9_19). Rhea 29903, 29904; MetaNetX MNXR104035.